182082.4 (emmamglass/Bacterial_Pathogens_GENRE_Database): Transport
Organism: Chlamydia pneumoniae TW-183
41 reactions.
The model file names no subsystems; reactions are grouped by the subsystem or pathway that their identifiers have in BiGG, VMH, KEGG or MetaCyc, so a group may be only a fragment of its pathway.

1. Squalene-2,3-epoxide endoplamic reticular transport (rxn09640_c)
   Squalene 2,3-oxide [extracellular] <-> Squalene 2,3-oxide [cytosol]

2. Transport of dethiobiotin, mitochondrial (rxn13121_c)
   Dethiobiotin [extracellular] <-> Dethiobiotin [cytosol]

3. Sulfite Reductase (methylmenaquinone) (rxn13746_c)
   3 methymenaquinol 7 [extracellular] + Sulfite [extracellular] <-> 3 methylmenaquinone 7 [cytosol] + 3 H2O [cytosol] + H2S [cytosol]

4. Co(III) Reductase: S. oneidensis (rxn13679_c)
   2 Co3+ [extracellular] + methymenaquinol 7 [extracellular] <-> 2 H+ [cytosol] + 2 Co2+ [cytosol] + methylmenaquinone 7 [cytosol]

5. cobalt (Co+2) transport via diffusion (extracellular to periplasm) (rxn08241_c)
   Co2+ [extracellular] <-> Co2+ [cytosol]

6. ADP:ATP exchange (rxn45866_c)
   Phosphate [extracellular] <-> ATP [cytosol] + ADP [cytosol] + Phosphate [cytosol]

7. calcium / sodium antiporter (1:1) (rxn08188_c)
   Ca2+ [extracellular] + Na+ [extracellular] <-> Ca2+ [cytosol] + Na+ [cytosol]

8. Intracellular_FADH2_transport (rxn31570_c)
   FADH2 [extracellular] <-> FADH2 [cytosol]

9. 3-methyl-2-oxobutanoate transport, diffusion, mitochondrial (rxn09799_c)
   3-Methyl-2-oxobutanoate [extracellular] <-> 3-Methyl-2-oxobutanoate [cytosol]

10. Mitochondrial thiamine pyrophosphate carrier 1 (rxn13096_c)
   TPP [extracellular] <-> TPP [cytosol]

11. magnesium (Mg+2) transport in/out via proton antiport (periplasm) (rxn08921_c)
   2 H+ [extracellular] + Mg [extracellular] <-> 2 H+ [cytosol] + Mg [cytosol]

12. 3-Methyl-2-oxopentanoate transport, diffusion, mitochondrial (rxn09798_c)
   3MOP [extracellular] <-> 3MOP [cytosol]

13. Dipeptide transport (met-ala) (rxn30281_c)
   L-met-L-ala [extracellular] <-> L-met-L-ala [cytosol]

14. electrogenic potassium:proton antiport (rxn41398_c)
   2 H+ [extracellular] + K+ [extracellular] <-> 2 H+ [cytosol] + K+ [cytosol]

15. Nadh Transport, Glyoxysome (rxn34247_c)
   H+ [extracellular] <-> NADH [cytosol] + H+ [cytosol]

16. glycerophoglycerol transport via diffusion (extracellular to periplasm) (rxn08562_c)
   Glycerophosphoglycerol [extracellular] <-> Glycerophosphoglycerol [cytosol]

17. manganese transport in via proton symport (rxn05618_c), EC 2.A.55.-.-
   Mn2+ [extracellular] + H+ [extracellular] <-> Mn2+ [cytosol] + H+ [cytosol]

18. Light_rxn_2 (rxn31585_c)
   3 ADP [cytosol] + 3 Phosphate [extracellular] + 14 H+ [extracellular] <-> 3 H2O [cytosol] + 3 ATP [cytosol] + 11 H+ [cytosol]

19. - (rxn33818_c)
   CoproporphyrinogenIII [extracellular] <-> CoproporphyrinogenIII [cytosol]

20. Cotransport of L-histidine and H+ (rxn44825_c)
   2 H+ [extracellular] + 2 L-Histidine [extracellular] <-> 2 H+ [cytosol] + 2 L-Histidine [cytosol]

21. rxn11327 (rxn11327_c)
   Histidine [extracellular] + H+ [extracellular] <-> H+ [cytosol] + L-Histidine [cytosol]

22. ATP phosphohydrolase (polar-amino-acid-importing) (ID011_c)
   LL-2,6-Diaminopimelate [extracellular] + H2O [cytosol] + ATP [cytosol] -> ADP [cytosol] + Phosphate [cytosol] + H+ [cytosol] + LL-2,6-Diaminopimelate [cytosol]

23. Trans-Rxnbwi-115637.Ce.Maizeexp.Thr_Thr (rxn05300_c)
   H+ [extracellular] + L-Threonine [extracellular] <-> H+ [cytosol] + L-Threonine [cytosol]

24. Cotransport of L-glycine and H+ (rxn42058_c)
   2 Glycine [extracellular] + 2 H+ [extracellular] <-> 2 Glycine [cytosol] + 2 H+ [cytosol]

25. Cotransport of L-alanine and H+ (rxn47859_c)
   2 L-Alanine [extracellular] + 2 H+ [extracellular] <-> 2 L-Alanine [cytosol] + 2 H+ [cytosol]

26. Cotransport of L-leucine and H+ (rxn46214_c)
   2 H+ [extracellular] + 2 L-Leucine [extracellular] <-> 2 H+ [cytosol] + 2 L-Leucine [cytosol]

27. Cotransport of L-cysteine and H+ (rxn47074_c)
   2 H+ [extracellular] + 2 L-Cysteine [extracellular] <-> 2 H+ [cytosol] + 2 L-Cysteine [cytosol]

28. Trans-Rxnbwi-115637.Ce.Maizeexp.Trp_Trp (rxn05663_c), EC 2.A.3.1.-
   L-Tryptophan [extracellular] + H+ [extracellular] <-> L-Tryptophan [cytosol] + H+ [cytosol]

29. - (rxn32502_c)
   L-Glutamate [extracellular] + L-Proline [extracellular] <-> L-Glutamate [cytosol] + L-Proline [cytosol]

30. aspartate-glutamate peroxisomal shuttle (rxn09865_c)
   L-Glutamate [extracellular] + L-Aspartate [extracellular] <-> L-Glutamate [cytosol] + L-Aspartate [cytosol]

31. sodium independent glutamine/arginine exchange (rxn27379_c)
   L-Arginine [extracellular] + L-Glutamine [extracellular] <-> L-Arginine [cytosol] + L-Glutamine [cytosol]

32. L-isoleucine transport via diffusion (extracellular to periplasm) (rxn08747_c)
   L-Isoleucine [extracellular] <-> L-Isoleucine [cytosol]

33. Cotransport of L-phenylalanine and H+ (rxn40745_c)
   2 L-Phenylalanine [extracellular] + 2 H+ [extracellular] <-> 2 L-Phenylalanine [cytosol] + 2 H+ [cytosol]

34. D-Glucose Transport Via Pep:Pyr Pts (rxn05226_c)
   D-Glucose [extracellular] + Phosphoenolpyruvate [cytosol] -> Pyruvate [cytosol] + D-glucose-6-phosphate [cytosol]

35. Trans-Rxnbwi-115637.Ce.Maizeexp.Tyr_Tyr (rxn05301_c), EC 2.A.3.1.-
   L-Tyrosine [extracellular] + H+ [extracellular] <-> H+ [cytosol] + L-Tyrosine [cytosol]

36. Cotransport of L-methionine and H+ (rxn47471_c)
   2 L-Methionine [extracellular] + 2 H+ [extracellular] <-> 2 L-Methionine [cytosol] + 2 H+ [cytosol]

37. Chloride/Proton Antiport (rxn08233_c)
   2 Cl- [extracellular] + H+ [extracellular] <-> H+ [cytosol] + 2 Cl- [cytosol]

38. Trans-Rxnbwi-115362.Ce.Maizeexp.Val_Val (rxn05245_c)
   L-Valine [extracellular] <-> L-Valine [cytosol]

39. Cotransport of L-serine and H+ (rxn42988_c)
   2 L-Serine [extracellular] + 2 H+ [extracellular] <-> 2 L-Serine [cytosol] + 2 H+ [cytosol]

40. Trans-Rxnbwi-115637.Ce.Maizeexp.Asn_Asn (rxn05508_c)
   H+ [extracellular] + L-Asparagine [extracellular] <-> H+ [cytosol] + L-Asparagine [cytosol]

41. L-Lysine Transport Out Via Proton Antiport Reversible (rxn05305_c)
   L-Lysine [extracellular] + H+ [extracellular] <-> L-Lysine [cytosol] + H+ [cytosol]